One subsystem of SRR9274953.asm1 (Gibbons-Lab/2021_microbiome_course_data), a genome-scale metabolic model of an organism or community that the file does not name: 9 reactions.
The model file names no subsystems; reactions are grouped by the subsystem or pathway that their identifiers have in BiGG, VMH, KEGG or MetaCyc, so a group may be only a fragment of its pathway.

1. Betaine-aldehyde dehydrogenase, EC 1.2.1.8
   Betaine aldehyde + H2O + NADP+ → Glycine betaine + 2 H+ + NADPH  (cytosol)
   Rhea 30067, 30068; KEGG R02566; MetaNetX MNXR96238

2. CHOLINE-SULFATASE-RXN, EC 3.1.6.6
   Choline sulfate + H2O → Choline + H+ + Sulfate  (cytosol)
   Rhea 20820, 20821; KEGG R01028; MetaNetX MNXR96704

3. Creatinase
   Creatine cytosol + H2O → Sarcosine + Urea  (cytosol)

4. Sarcosine oxidase  tetrahydrofolate dependent
   O2 + Sarcosine + 5,6,7,8-Tetrahydrofolate → Glycine + Hydrogen peroxide + 5,10-Methylenetetrahydrofolate  (cytosol)

5. Carnitine 3 dehydrogenase
   L-Carnitine + NAD+ → 3 dehydrocarnitine + H+ + NADH  (cytosol)

6. 3 oxoacid CoA transferase  Succinyl CoA dehydrocarnitine
   3 dehydrocarnitine + Succinyl-CoA → 3 dehydrocarnitine coenzyme A + Succinate  (cytosol)

7. Glycine betaine CoA C acetyltransferase
   CoA + 3 dehydrocarnitine coenzyme A ⇌ Acetyl-CoA + Glycine betaine coenzyme A  (cytosol)

8. Glycine betaine CoA thioesterase
   Glycine betaine coenzyme A + H2O → CoA + Glycine betaine + H+  (cytosol)

9. Gamma glutamyl gamma aminobutyric acid dehydrogenase
   Gamma-glutamyl-gamma-butyraldehyde + H2O + NAD+ ⇌ Gamma-glutamyl-gamma aminobutyric acid + 2 H+ + NADH  (cytosol)

Subsystem: Alternate Carbon and Nitrogen source, Amines and Polyamines Metabolism